allOutput (diCenzo-GC/S_meliloti_pSymA_swapping): Pentose and glucuronate interconversions
Organism: an organism or community that the file does not name
16 reactions and 23 genes.
The model file names no subsystems; reactions are grouped by the subsystem or pathway that their identifiers have in BiGG, VMH, KEGG or MetaCyc, so a group may be only a fragment of its pathway.

- ATP + L-Ribulose <=> ADP + L-ribulose-5-phosphate in the cytosol. ATP:L-ribulose 5-phosphotransferase (EC 2.7.1.16), encoded by Annotated_BL225C.CDS.12257.
- NAD + D-Lyxitol <=> NADH + H+ + D-Lyxulose in the cytosol. D-arabinitol:NAD 4-oxidoreductase (EC 1.1.1.11), encoded by Annotated_BL225C.CDS.9398.
- Xylose <=> D-Lyxulose in the cytosol. D-Xylose ketol-isomerase (EC 5.3.1.5), encoded by Annotated_BL225C.CDS.9856.
- ATP + D-Lyxulose <=> ADP + D-Xylulose5-phosphate in the cytosol. ATP:D-xylulose 5-phosphotransferase (EC 2.7.1.17), encoded by Annotated_BL225C.CDS.9857 or Annotated_BL225C.CDS.9521.
- NAD + Xylitol <=> NADH + H+ + D-Lyxulose in the cytosol. Xylitol:NAD+ 2-oxidoreductase (D-xylulose-forming) (EC 1.1.1.9), encoded by Annotated_BL225C.CDS.9485.
- NADP + H2O + 2,5-Dioxopentanoate => NADPH + 2 H+ + 2-Oxoglutarate in the cytosol. 2,5-dioxopentanoate:NADP+ 5-oxidoreductase (EC 1.2.1.26, 1.2.1.3), encoded by Annotated_BL225C.CDS.13119 or Annotated_BL225C.CDS.12216.
- UTP + Glucose-1-phosphate <=> PPi + UDP-glucose in the cytosol. UTP:alpha-D-glucose-1-phosphate uridylyltransferase (EC 2.7.7.9), encoded by Annotated_BL225C.CDS.9771 or Annotated_BL225C.CDS.12315.
- 2 NAD + H2O + UDP-glucose <=> 2 NADH + 3 H+ + UDPglucuronate in the cytosol. UDPglucose:NAD+ oxidoreductase (EC 1.1.1.22), encoded by Annotated_BL225C.CDS.12748 or Annotated_BL225C.CDS.12630 or Annotated_BL225C.CDS.7847.
- Glucuronate <=> D-Fructuronate in the cytosol. D-Glucuronate ketol-isomerase (EC 5.3.1.12), encoded by Annotated_BL225C.CDS.12465.
- NAD + D-Mannonate <=> NADH + H+ + D-Fructuronate in the cytosol. D-Mannonate:NAD+ 5-oxidoreductase (EC 1.1.1.57), encoded by Annotated_BL225C.CDS.13493.
- ATP + D-Ribulose <=> ADP + D-Ribulose5-phosphate in the cytosol. ATP:D-ribulose 5-phosphotransferase (EC 2.7.1.16, 2.7.1.47), encoded by Annotated_BL225C.CDS.9395 or Annotated_BL225C.CDS.12257 or Annotated_BL225C.CDS.9186.
- D-Altronate => H2O + 2-keto-3-deoxygluconate in the cytosol. D-Altronate hydro-lyase (EC 4.2.1.7), encoded by Annotated_BL225C.CDS.10259.
- ATP + L-Lyxulose <=> ADP + L-Xylulose 1-phosphate in the cytosol. ATP:L-rhamnulose 1-phosphotransferase (EC 2.7.1.5), encoded by Annotated_BL225C.CDS.12909.
- D-Galacturonate <=> D-Tagaturonate in the cytosol. D-Galacturonate ketol-isomerase (EC 5.3.1.12), encoded by Annotated_BL225C.CDS.12465.
- D-Xylonate => H2O + 2-Dehydro-3-deoxy-D-xylonate in the cytosol. D-Xylonate hydro-lyase (EC 4.2.1.82), encoded by Annotated_BL225C.CDS.11065.
- D-Mannonate => H2O + 2-keto-3-deoxygluconate in the cytosol. D-mannonate hydro-lyase (EC 4.2.1.8), encoded by Annotated_BL225C.CDS.12945 or (Annotated_BL225C.CDS.11420 or Annotated_BL225C.CDS.10806).

Genes: Annotated_BL225C.CDS.12748, Annotated_BL225C.CDS.12630, Annotated_BL225C.CDS.7847, Annotated_BL225C.CDS.12257, Annotated_BL225C.CDS.9398, Annotated_BL225C.CDS.13119, Annotated_BL225C.CDS.12216, Annotated_BL225C.CDS.9771, Annotated_BL225C.CDS.12315, Annotated_BL225C.CDS.9856, Annotated_BL225C.CDS.12465, Annotated_BL225C.CDS.9395, Annotated_BL225C.CDS.9186, Annotated_BL225C.CDS.10259, Annotated_BL225C.CDS.9857, Annotated_BL225C.CDS.9521, Annotated_BL225C.CDS.9485, Annotated_BL225C.CDS.12909, Annotated_BL225C.CDS.11065, Annotated_BL225C.CDS.13493, Annotated_BL225C.CDS.12945, Annotated_BL225C.CDS.11420, Annotated_BL225C.CDS.10806